Transport reactions in Homo sapiens (part 14 of 20)
Subsystem of blankName (QuantitativeBiology/ai-hackathon-humangem), a genome-scale metabolic model of Homo sapiens. It holds 4157 reactions and 563 genes.

2830. Transport of Ammonium ion, Nuclear (MAR01537)
   NH4+ [cytosol] <-> NH4+ [nucleus]

2831. Transport of Ammonium ion, Peroxisomal (MAR01541), EC 2.7.4.6
   NH4+ [cytosol] <-> NH4+ [peroxisome]

2832. Fatty Acid Intracellular Transport (MAR01561)
   octanoyl-CoA [cytosol] <-> octanoyl-CoA [peroxisome]

2833. 4-Oxo-Retinoic Acid Transport, Nuclear (MAR01563)
   4-oxo-13-cis-retinoate [cytosol] <-> 4-oxo-13-cis-retinoate [nucleus]
   Evidence: PMID 1503811

2834. 13-Cis-4-Oxo-Retinoic Acid Transport, Nuclear (MAR01564)
   13-cis-oxo-retinoate [cytosol] <-> 13-cis-oxo-retinoate [nucleus]
   Evidence: PMID 1503811

2835. Oxalate Transport Out of Peroxisome (MAR01566), EC 4.1.1.23
   oxalate [peroxisome] -> oxalate [cytosol]
   Evidence: PMID 15240345

2836. Phosphatidate Scramblase (MAR01579)
   phosphatidate-LD-TAG pool [cytosol] <-> phosphatidate-LD-TAG pool [endoplasmic reticulum]
   Evidence: PMID 10856717

2837. Phosphatidate Scramblase (MAR01580)
   phosphatidate-LD-TAG pool [cytosol] <-> phosphatidate-LD-TAG pool [Golgi apparatus]
   Evidence: PMID 10856717

2838. Phosphatidate Transport, Nuclear (MAR01582)
   phosphatidate-LD-TAG pool [cytosol] <-> phosphatidate-LD-TAG pool [nucleus]

2839. Phosphatidylcholine Flippase (MAR01583), EC 3.6.3.1
   ATP [cytosol] + H2O [cytosol] + PC-LD pool [mitochondria] -> ADP [cytosol] + H+ [cytosol] + PC-LD pool [cytosol] + Pi [cytosol]
   Genes: ATP10A
   Evidence: PMID 10856717, 11353404

2840. MAR00476
   ATP [cytosol] + H2O [cytosol] + PC-LD pool [cytosol] -> ADP [cytosol] + H+ [cytosol] + PC-LD pool [extracellular] + Pi [cytosol]
   Genes: ABCB4 or ABCA1
   Evidence: PMID 16858612

2841. MAR00734
   PC-LD pool [cytosol] <-> PC-LD pool [Golgi apparatus]

2842. Transport of Phosphatidylcholine (MAR07158)
   PC-LD pool [cytosol] -> PC-LD pool [extracellular]
   Note: https://books.google.se/books/about/Advanced_Nutrition_and_Human_Metabolism.html?id=6CBrPX8oIX8C Sareen S. Gropper, jack L. Smith, James L. Groff (2009) Wadaworth cengage learning, Advanced nutrition and human metabolism, 5th edition, page 142-148.

2843. Phosphatidylcholine Scramblase (MAR12096)
   PC-LD pool [cytosol] <-> PC-LD pool [nucleus]

2844. Phosphate Transport, Endoplasmic Reticulum (MAR01621)
   Pi [endoplasmic reticulum] <-> Pi [cytosol]
   Genes: SLC37A4
   Evidence: PMID 11879177

2845. Phosphate Transporter, Peroxisome (MAR01626), EC 2.4.1.198
   Pi [cytosol] <-> Pi [peroxisome]

2846. Transport of Pristanal, Peroxisomal (MAR01645)
   2(S)-pristanal [peroxisome] <-> 2(S)-pristanal [cytosol]

2847. Transport of Pristanic Acid, Peroxisomal (MAR01648), EC 1.13.11.27
   (2S)-pristanic acid [peroxisome] <-> (2S)-pristanic acid [cytosol]

2848. Transport (ATP-Dependent) into Extracellular Space (MAR11966)
   ATP [cytosol] + H2O [cytosol] + (2S)-pristanic acid [cytosol] -> ADP [cytosol] + H+ [cytosol] + Pi [cytosol] + (2S)-pristanic acid [extracellular]
   Evidence: PMID 9831619, 5555776, 23104810

2849. Pyridoxamine 5'-Phosphate Transport via Diffusion, Mitochondrial (MAR01680)
   pyridoxamine-phosphate [cytosol] <-> pyridoxamine-phosphate [mitochondria]
   Evidence: PMID 6263901, 7174673

2850. Pyridoxal 5'-Phosphate Transport via Diffusion, Mitochondrial (MAR01683)
   pyridoxal-phosphate [cytosol] <-> pyridoxal-phosphate [mitochondria]
   Evidence: PMID 6263901, 7174673

2851. 13-Cis-Retinoic Acid Transport, Nuclear (MAR01688), EC 2.4.2.2
   13-cis-retinoate [cytosol] <-> 13-cis-retinoate [nucleus]
   Evidence: PMID 1503811

2852. Fatty Acid Retinol Efflux (MAR01698)
   retinyl-ester [cytosol] -> retinyl-ester [extracellular]
   Evidence: PMID 1503811

2853. Fatty Acid Retinol Efflux (9-Cis) (MAR01705)
   Fatty Acid 9-Cis-Retinol [cytosol] -> Fatty Acid 9-Cis-Retinol [extracellular]
   Evidence: PMID 1503811

2854. Ser/Thr Transport (from Golgi to Lysosome) (MAR01712)
   Protein-Linked Serine Or Threonine Residue (O-Glycosylation Site) [Golgi apparatus] <-> Protein-Linked Serine Or Threonine Residue (O-Glycosylation Site) [lysosome]
   Evidence: PMID 10811962, 11161786

2855. Thiamine Triphosphate Transport in via Anion Antiport (MAR01793)
   3 H2O [extracellular] + thiamin-PPP [cytosol] -> 3 H2O [cytosol] + thiamin-PPP [extracellular]
   Genes: SLC19A1
   Evidence: PMID 10542220, 14770311

2856. Fatty Acid Intracellular Transport (MAR01795)
   (5Z,8Z,11Z,14Z,17Z)-eicosapentaenoyl-CoA [cytosol] <-> (5Z,8Z,11Z,14Z,17Z)-eicosapentaenoyl-CoA [peroxisome]

2857. 27 Hydroxy Cholesterol Transport (MAR01824)
   26-hydroxycholesterol [endoplasmic reticulum] <-> 26-hydroxycholesterol [mitochondria]

2858. Transport of 26-Hydroxycholesterol, Intracellular (MAR10455)
   26-hydroxycholesterol [mitochondria] <-> 26-hydroxycholesterol [cytosol]

2859. Transport of 26-Hydroxycholesterol, Extracellular Space, within Lipoproteins (MAR11880)
   26-hydroxycholesterol [cytosol] -> 26-hydroxycholesterol [extracellular]
   Evidence: PMID 10998465

2860. Lipid, Flip-Flop Intracellular Transport (MAR01825)
   5beta-cholestane-3alpha,7alpha-diol [cytosol] <-> 5beta-cholestane-3alpha,7alpha-diol [endoplasmic reticulum]
   Evidence: PMID 12840657

2861. Lipid, Flip-Flop Intracellular Transport (MAR01826)
   7alpha,12alpha-dihydroxycholest-4-en-3-one [mitochondria] <-> 7alpha,12alpha-dihydroxycholest-4-en-3-one [endoplasmic reticulum]
   Evidence: PMID 12840657

2862. MAR01592
   7alpha,12alpha-dihydroxycholest-4-en-3-one [endoplasmic reticulum] + ATP [endoplasmic reticulum] + H2O [endoplasmic reticulum] -> 7alpha,12alpha-dihydroxycholest-4-en-3-one [cytosol] + ADP [endoplasmic reticulum] + H+ [endoplasmic reticulum] + Pi [endoplasmic reticulum]
   Evidence: PMID 12543708

2863. MAR01593
   7alpha,12alpha-dihydroxycholest-4-en-3-one [cytosol] <-> 7alpha,12alpha-dihydroxycholest-4-en-3-one [endoplasmic reticulum]
   Evidence: PMID 12543708

2864. Transport of 7Alpha, 12Alpha-Dihydroxycholest-4-En-3-One, Active Transport (MAR11386)
   7alpha,12alpha-dihydroxycholest-4-en-3-one [cytosol] + ATP [cytosol] + H2O [cytosol] -> ADP [cytosol] + H+ [cytosol] + Pi [cytosol] + 7alpha,12alpha-dihydroxycholest-4-en-3-one [extracellular]
   Genes: ABCB11 or ABCC3 or ABCC11
   Evidence: PMID 19498215

2865. Cholesterol Ester Transporter (MAR01827)
   cholesterol-ester pool [extracellular] <-> cholesterol-ester pool [cytosol]
   Evidence: PMID 12840657

2866. Cholesterol Ester Transporter (MAR01828)
   Cholesterol Ester [extracellular] <-> Cholesterol Ester [cytosol]
   Evidence: PMID 12840657

2867. 24 Trihydroxy Cholesterol Transport (MAR01829), EC 6.2.1.7
   cholest-5-ene-3beta,7alpha,24(S)-triol [endoplasmic reticulum] <-> cholest-5-ene-3beta,7alpha,24(S)-triol [cytosol]

2868. 24 Trihydroxy Cholesterol Transport (MAR01849), EC 6.2.1.7
   cholest-5-ene-3beta,7alpha,24(S)-triol [cytosol] <-> cholest-5-ene-3beta,7alpha,24(S)-triol [extracellular]

2869. 25 Trihydroxy Cholesterol Transport (MAR01851), EC 6.2.1.7
   cholest-5-ene-3beta,7alpha,25-triol [endoplasmic reticulum] <-> cholest-5-ene-3beta,7alpha,25-triol [cytosol]

2870. 25 Trihydroxy Cholesterol Transport (MAR01856), EC 6.2.1.7
   cholest-5-ene-3beta,7alpha,25-triol [cytosol] <-> cholest-5-ene-3beta,7alpha,25-triol [extracellular]

2871. 27 Trihydroxy Cholesterol Transport (MAR01858)
   cholest-5-ene-3beta,7alpha,27-triol [endoplasmic reticulum] <-> cholest-5-ene-3beta,7alpha,27-triol [cytosol]

2872. 27 Trihydroxy Cholesterol Transport (MAR01860)
   cholest-5-ene-3beta,7alpha,27-triol [cytosol] <-> cholest-5-ene-3beta,7alpha,27-triol [extracellular]

2873. Transport Reaction (MAR02223)
   arachidonate [lysosome] -> arachidonate [endoplasmic reticulum]
   Evidence: PMID 11023036, 12739169, 12856180, 12883891, 1554704, 18021224, 4553030, 793184, 8725559, 8781017

2874. Transport Reaction (MAR02224)
   palmitate [lysosome] -> palmitate [endoplasmic reticulum]
   Evidence: PMID 11023036, 12739169, 12856180, 12883891, 1554704, 18021224, 4553030, 793184, 8725559, 8781017

2875. Solute Carrier Family 27 (Fatty Acid Transporter), Member 5 Tcdb:4.C.1.1.5 Tcdb:4.C.1.1.8 (MAR02272)
   stearidonic acid [lysosome] -> stearidonic acid [endoplasmic reticulum]
   Genes: SLC27A5
   Evidence: PMID 11023036, 12739169, 12856180, 12883891, 1554704, 18021224, 4553030, 793184, 8725559, 8781017

2876. Vesicular Transport (MAR02273)
   linoleate [lysosome] -> linoleate [endoplasmic reticulum]
   Evidence: PMID 11023036, 12739169, 12856180, 12883891, 1554704, 18021224, 4553030, 793184, 8725559, 8781017

2877. Postulated Transport Reaction (MAR02274)
   lanosterol [endoplasmic reticulum] -> lanosterol [peroxisome]
   Evidence: PMID 11023036, 12739169, 12856180, 12883891, 1554704, 18021224, 4553030, 793184, 8725559, 8781017

2878. Postulated Transport Reaction (MAR02275)
   choloyl-CoA [endoplasmic reticulum] <-> choloyl-CoA [cytosol]
   Evidence: PMID 10884298, 6469982

2879. Postulated Transport Reaction (MAR02283)
   25(R)DHCA-CoA [endoplasmic reticulum] + ATP [endoplasmic reticulum] + H2O [endoplasmic reticulum] -> 25(R)DHCA-CoA [peroxisome] + ADP [endoplasmic reticulum] + H+ [endoplasmic reticulum] + Pi [endoplasmic reticulum]
   Evidence: PMID 12543708, 17034878

2880. Vesicular Transport (MAR02290)
   ATP [peroxisome] + H2O [peroxisome] + taurocholate [peroxisome] -> ADP [peroxisome] + H+ [peroxisome] + Pi [peroxisome] + taurocholate [extracellular]
   Evidence: PMID 12663868, 14716480, 15209530, 15297262, 1599411, 17416343, 9068608

2881. Postulated Transport Reaction (MAR02291)
   3alpha,7alpha-dihydroxy-5beta-cholest-24-enoyl-CoA [mitochondria] <-> 3alpha,7alpha-dihydroxy-5beta-cholest-24-enoyl-CoA [cytosol]
   Evidence: PMID 10884298, 6469982

2882. Vesicular Transport (MAR02298)
   ATP [peroxisome] + H2O [peroxisome] + taurochenodeoxycholate [peroxisome] -> ADP [peroxisome] + H+ [peroxisome] + Pi [peroxisome] + taurochenodeoxycholate [extracellular]
   Evidence: PMID 15297262, 17416343

2883. Vesicular Transport (MAR02316), EC 3.1.1.13
   gamma-linolenate [lysosome] -> gamma-linolenate [endoplasmic reticulum]
   Evidence: PMID 11023036, 12739169, 12856180, 12883891, 1554704, 18021224, 4553030, 793184, 8725559, 8781017

2884. Vesicular Transport (MAR02318), EC 3.1.1.13
   oleate [lysosome] -> oleate [endoplasmic reticulum]
   Evidence: PMID 11023036, 12739169, 12856180, 12883891, 1554704, 18021224, 4553030, 793184, 8725559, 8781017

2885. Vesicular Transport (MAR02320), EC 3.1.1.13
   palmitolate [lysosome] -> palmitolate [endoplasmic reticulum]
   Evidence: PMID 11023036, 12739169, 12856180, 12883891, 1554704, 18021224, 4553030, 793184, 8725559, 8781017

2886. Vesicular Transport (MAR02333)
   linolenate [lysosome] -> linolenate [endoplasmic reticulum]
   Evidence: PMID 11023036, 12739169, 12856180, 12883891, 1554704, 18021224, 4553030, 793184, 8725559, 8781017

2887. Vesicular Transport (MAR02335)
   dihomo-gamma-linolenate [lysosome] -> dihomo-gamma-linolenate [endoplasmic reticulum]
   Evidence: PMID 11023036, 12739169, 12856180, 12883891, 1554704, 18021224, 4553030, 793184, 8725559, 8781017

2888. Free Diffusion (MAR02346), EC 4.2.1.1
   formaldehyde [extracellular] <-> formaldehyde [cytosol]
   Evidence: PMID 10938543, 11493685, 12713833, 12747791, 14640555, 17259996, 17504134, 17826101, 7011879, 7672338

2889. MAR08532
   formaldehyde [cytosol] <-> formaldehyde [mitochondria]

2890. MAR03867
   formaldehyde [cytosol] <-> formaldehyde [peroxisome]

2891. MAR08531
   formaldehyde [cytosol] <-> formaldehyde [lysosome]

2892. Facilitated Diffusion (MAR02351), EC 4.2.1.1
   Pi [cytosol] -> Pi [extracellular]
   Genes: XPR1
   Evidence: PMID 10938543, 11493685, 12713833, 12747791, 14640555, 17259996, 17504134, 17826101, 7011879, 7672338

2893. Active Transport (MAR02360), EC 3.4.19.9
   thioredoxin [cytosol] -> thioredoxin [mitochondria]
   Evidence: PMID 12930836, 16288981, 911815

2894. Postulated Transport Reaction (MAR02379), EC 2.3.1.86
   palmitoleoyl-CoA [cytosol] <-> palmitoleoyl-CoA [mitochondria]

2895. Utilized Transport (MAR02382), EC 1.8.1.9
   GSH [cytosol] -> GSH [extracellular]
   Evidence: PMID 15845416

2896. ATP-Binding Cassette (ABC) Tcdb:3.A.1.211.1 (MAR02385), EC 1.3.1.27
   ATP [cytosol] + H2O [cytosol] + Gm4-Pool [cytosol] -> ADP [cytosol] + H+ [cytosol] + Pi [cytosol] + Gm4-Pool [extracellular]
   Genes: ABCA1
   Evidence: PMID 16858612

2897. Utilized Transport (MAR02479)
   gamma-linolenoyl-CoA [cytosol] <-> gamma-linolenoyl-CoA [endoplasmic reticulum]
   Evidence: PMID 10049700, 10574970, 11389679, 11557028, 11564694, 12824232, 12930836, 14574404, 16288981, 911815

2898. Utilized Transport (MAR02481)
   dihomo-gamma-linolenoyl-CoA [cytosol] <-> dihomo-gamma-linolenoyl-CoA [endoplasmic reticulum]
   Evidence: PMID 10049700, 10574970, 11389679, 11557028, 11564694, 12824232, 12930836, 14574404, 16288981, 911815

2899. Transport of Acetylcarnitine from Peroxisomes to Cytosol (MAR04645)
   O-acetylcarnitine [peroxisome] <-> O-acetylcarnitine [cytosol]
   Genes: SLC25A20
   Evidence: PMID 10486279, 11257506

2900. O-Acetylcarnintine Transport into Mitochondria via Diffusion (MAR00060), EC 3.1.3.2
   O-acetylcarnitine [cytosol] <-> O-acetylcarnitine [mitochondria]
   Genes: SLC25A20
   Evidence: PMID 14598172, 977593

2901. Transport of O-Acetylcarnitine (MAR09912)
   Na+ [cytosol] + O-acetylcarnitine [cytosol] <-> Na+ [extracellular] + O-acetylcarnitine [extracellular]
   Genes: SLC22A5

2902. Transport of Acetyl Carnitine (MAR11250)
   O-acetylcarnitine [extracellular] <-> O-acetylcarnitine [cytosol]

2903. Transport of Dimethylnonanoylcarnitine from Peroxisomes to Cytosol (MAR04782)
   4,8-dimethylnonanoylcarnitine [peroxisome] <-> 4,8-dimethylnonanoylcarnitine [cytosol]
   Genes: SLC25A20
   Evidence: PMID 11001805, 10486279, 11257506

2904. Transport of Docosapentenoylcoa into Peroxisomes. (MAR04793)
   (4Z,7Z,10Z,13Z,16Z)-docosapentaenoyl-CoA [cytosol] + ATP [cytosol] + H2O [cytosol] -> (4Z,7Z,10Z,13Z,16Z)-docosapentaenoyl-CoA [peroxisome] + ADP [cytosol] + H+ [cytosol] + Pi [cytosol]
   Genes: ABCD1 and ABCD2
   Evidence: PMID 18854420

2905. Transport of 13-Docosenoylcoa into Peroxisomes (MAR04803)
   ATP [cytosol] + H2O [cytosol] + 13-Docosenoyl Coenzyme A [cytosol] -> ADP [cytosol] + H+ [cytosol] + Pi [cytosol] + 13-Docosenoyl Coenzyme A [peroxisome]
   Genes: ABCD1 and ABCD2
   Evidence: PMID 18854420

2906. Transport of Behenoylcoa into Peroxisomes (MAR04811)
   ATP [cytosol] + docosanoyl-CoA [cytosol] + H2O [cytosol] -> ADP [cytosol] + docosanoyl-CoA [peroxisome] + H+ [cytosol] + Pi [cytosol]
   Genes: ABCD1 and ABCD2
   Evidence: PMID 18854420

2907. Transport of Nervonylcoa into Peroxisomes (MAR06597)
   (15Z)-tetracosenoyl-CoA [cytosol] + ATP [cytosol] + H2O [cytosol] -> (15Z)-tetracosenoyl-CoA [peroxisome] + ADP [cytosol] + H+ [cytosol] + Pi [cytosol]
   Genes: ABCD1 and ABCD2
   Evidence: PMID 18854420

2908. Transport of Phytanoylcoa from Cytosol to Peroxisomes. (MAR06779)
   ATP [cytosol] + 2 H2O [cytosol] + 3(S)-Phytanoyl Coenzyme A [cytosol] -> ADP [cytosol] + CoA [cytosol] + H+ [cytosol] + Pi [cytosol] + Dibenzo[A,L]Pyrene-11,12-Diol [peroxisome]
   Genes: ABCD3
   Evidence: PMID 24333844, 33500543

2909. Transport of Stearidonylcoa into Peroxisomes. (MAR06816)
   (6Z,9Z,12Z,15Z)-octadecatetraenoyl-CoA [cytosol] + ATP [cytosol] + H2O [cytosol] -> ADP [cytosol] + H+ [cytosol] + Pi [cytosol] + (6Z,9Z,12Z,15Z)-octadecatetraenoyl-CoA [peroxisome]
   Genes: ABCD1
   Evidence: PMID 17039367

2910. Transport of Alanylalanine by the Apical Pept1 Amino Acid Transporters (MAR06862)
   H+ [extracellular] + D-alanyl-D-alanine [extracellular] -> H+ [cytosol] + D-alanyl-D-alanine [cytosol]
   Genes: SLC15A1
   Evidence: PMID 7858848, 14965252, 14977407, 10330047

2911. Transport of L-Carnosine by the Apical Pept1 Amino Acid Transporters (MAR06871)
   H+ [extracellular] + carnosine [extracellular] -> carnosine [cytosol] + H+ [cytosol]
   Genes: SLC15A1
   Evidence: PMID 7858848, 14965252, 14977407, 10330047

2912. Transport of Carnosine (MAR09821)
   carnosine [extracellular] <-> carnosine [cytosol]

2913. Transport of L-Carnosine by Hpt3 Or Hpt4 Peptide Transporter (MAR06872)
   carnosine [lysosome] -> carnosine [cytosol]
   Genes: SLC15A3 or SLC15A4
   Evidence: PMID 16289537, 12905028, 17681807

2914. Transport of Glycyl-Glycine by the Apical Pept1 Amino Acid Transporters (MAR06899)
   Glycyl-Glycine [extracellular] -> Glycyl-Glycine [cytosol]
   Genes: SLC15A1
   Evidence: PMID 7858848, 14965252, 14977407, 10330047

2915. Transport of Glycylphenylalanine by the Apical Pept1 Amino Acid Transporters (MAR06900)
   H+ [extracellular] + Glycyl-Phenylalanine [extracellular] -> H+ [cytosol] + Glycyl-Phenylalanine [cytosol]
   Genes: SLC15A1
   Evidence: PMID 7858848, 14965252, 14977407, 10330047

2916. Transport of Glycylsarcosine by the Apical Pept1 Amino Acid Transporters (MAR06917)
   H+ [extracellular] + Glycylsarcosine [extracellular] -> H+ [cytosol] + Glycylsarcosine [cytosol]
   Genes: SLC15A1
   Evidence: PMID 7858848, 14965252, 14977407, 10330047

2917. Transport of L-Histidine by Hpt3 Or Hpt4 Peptide Transporters (MAR07101)
   H+ [lysosome] + histidine [lysosome] -> H+ [cytosol] + histidine [cytosol]
   Genes: SLC15A3 or SLC15A4
   Evidence: PMID 16289537, 12905028, 17681807

2918. Transport of 5-HPETE into the Enterocytes (MAR07107)
   2 5(S)-HPETE [cytosol] <-> 2 5(S)-HPETE [endoplasmic reticulum]
   Genes: FABP1
   Evidence: PMID 9555061, 18511927, 9054409, 9082452, 19019918
   Note: https://doi.org/doi:10.7282/T3VX0GPX

2919. Transport of Leucylglycine by the Apical Pept1 Amino Acid Transporters (MAR07148)
   H+ [extracellular] + Leucyl-Glycine [extracellular] -> H+ [cytosol] + Leucyl-Glycine [cytosol]
   Genes: SLC15A1
   Evidence: PMID 7858848, 14965252, 14977407, 10330047

2920. Efflux of Alpha-Tocopherol into the Lyphatics in Chylomicrons (MAR07658)
   alpha-tocopherol [cytosol] + ATP [cytosol] + H2O [cytosol] -> ADP [cytosol] + alpha-tocopherol [extracellular] + H+ [cytosol] + Pi [cytosol]
   Genes: ABCA1
   Evidence: PMID 15213020, 17320165

2921. Transport of 3Aib_D into Mitochondria (MAR07751)
   D-3-amino-isobutanoate [cytosol] <-> D-3-amino-isobutanoate [mitochondria]
   Note: no transporter could be identified, so diffusion is assumed.

2922. Diffusion of S-Adenosyl-L-Homocysteine (MAR07805)
   SAH [mitochondria] <-> SAH [cytosol]
   Evidence: PMID 8283303

2923. Transport of Q10 (MAR07819)
   ubiquinone [extracellular] <-> ubiquinone [cytosol]

2924. Transport of dATP into Mitochondria (MAR07821)
   dATP [cytosol] -> dATP [mitochondria]
   Evidence: PMID 16816105, 17403938

2925. Transport of Dihydroxyacetone Phosphate into Cytosol (MAR08111)
   DHAP [mitochondria] -> DHAP [cytosol]

2926. MAR04393
   DHAP [cytosol] <-> DHAP [peroxisome]
   Evidence: PMID 17045662

2927. Transport of Dihydroxyacetone Phosphate (MAR09825)
   DHAP [extracellular] <-> DHAP [cytosol]

2928. Acid Phosphatase (FMN), Extracellular (MAR08969)
   H2O + FMN -> Pi + riboflavin  (extracellular)
   Genes: ALPI

2929. MAR06505
   riboflavin [cytosol] <-> riboflavin [extracellular]

2930. MAR08730
   ATP [cytosol] + H2O [cytosol] + riboflavin [extracellular] -> ADP [cytosol] + H+ [cytosol] + Pi [cytosol] + riboflavin [cytosol]
   Genes: SLC52A3

2931. Secretion of Riboflavin (MAR09910)
   ATP [cytosol] + H2O [cytosol] + riboflavin [cytosol] -> ADP [cytosol] + H+ [cytosol] + Pi [cytosol] + riboflavin [extracellular]
   Genes: SLC52A1 or SLC52A2
   Evidence: PMID 21854757, 20463145, 8504119
   Note: https://doi.org/10.1258/000456306775141713 chapter 12, page 291-292

2932. K Transport (MAR08976)
   H+ [cytosol] + K+ [extracellular] <-> H+ [extracellular] + K+ [cytosol]

2933. Transport of NAD into Mitochondria (MAR08982)
   NAD+ [cytosol] <-> NAD+ [mitochondria]

2934. (R)-Pantetheine Amidohydrolase (MAR08986)
   H2O + pantetheine -> pantothenate + cysteamine  (extracellular)

2935. Cysteamine:Oxygen Oxidoreductase, Extracellular (MAR07817)
   O2 + cysteamine -> H+ + hypotaurine  (extracellular)

2936. MAR04721
   Na+ [extracellular] + pantothenate [extracellular] -> Na+ [cytosol] + pantothenate [cytosol]
   Genes: SLC5A6
   Evidence: PMID 10334869, 12603856, 17024033, 9516450

2937. Transport of (R)-Pantothenate (MAR09057)
   pantothenate [extracellular] <-> pantothenate [cytosol]
   Evidence: PMID 21749321

2938. MAR08930
   ATP [cytosol] + H2O [cytosol] + 2 Na+ [extracellular] + pantothenate [extracellular] -> ADP [cytosol] + H+ [cytosol] + 2 Na+ [cytosol] + pantothenate [cytosol] + Pi [cytosol]
   Genes: SLC5A6

2939. MAR09607
   2 Na+ [extracellular] + pantothenate [extracellular] -> 2 Na+ [cytosol] + pantothenate [cytosol]
   Genes: SLC5A6

2940. Pantothenate Sodium Symporter Ii (MAR01636)
   ATP [cytosol] + H2O [cytosol] + Na+ [extracellular] + pantothenate [extracellular] -> ADP [cytosol] + H+ [cytosol] + Na+ [cytosol] + pantothenate [cytosol] + Pi [cytosol]
   Genes: SLC5A6
   Evidence: PMID 10329687, 10334869, 12646417, 15561972, 9516450

2941. Diphopshate Transporter, Mitochondrial (MAR08987)
   PPi [cytosol] <-> PPi [mitochondria]
   Note: added during gap-filling.

2942. Transport of Ubiquinol into Lymph (MAR08991)
   ubiquinol [cytosol] <-> ubiquinol [extracellular]
   Evidence: PMID 17482886

2943. Secretion of Sulfocysteine into Extracellular Space (MAR08994)
   S-Sulfo-L-Cysteine [cytosol] <-> S-Sulfo-L-Cysteine [extracellular]
   Evidence: PMID 2621485

2944. Transport of Ubiquinol into Cytosol (MAR08997)
   ubiquinol [mitochondria] <-> ubiquinol [cytosol]

2945. Transport of Ubiquinone into Mitochondria (MAR08998)
   ubiquinone [cytosol] <-> ubiquinone [mitochondria]

2946. Transport of 3- (4-Hydroxyphenyl)Pyruvate (MAR08999)
   4-hydroxyphenylpyruvate [extracellular] <-> 4-hydroxyphenylpyruvate [cytosol]

2947. MAR06781
   4-hydroxyphenylpyruvate [cytosol] + H+ [cytosol] <-> 4-hydroxyphenylpyruvate [mitochondria] + H+ [mitochondria]

2948. Transport of 3-Methyl-2-Oxobutanoate (MAR09000)
   3-methyl-2-oxobutyrate [extracellular] <-> 3-methyl-2-oxobutyrate [cytosol]

2949. MAR03746
   3-methyl-2-oxobutyrate [cytosol] <-> 3-methyl-2-oxobutyrate [mitochondria]

2950. 3-Methyl-2-Oxobutanoate Mitochondrial Transport via Proton Symport (MAR00045)
   3-methyl-2-oxobutyrate [cytosol] + H+ [cytosol] -> 3-methyl-2-oxobutyrate [mitochondria] + H+ [mitochondria]
   Evidence: PMID 8428987

2951. Transport of 3-Methyl-2-Oxopentanoate (MAR09001)
   2-oxo-3-methylvalerate [extracellular] <-> 2-oxo-3-methylvalerate [cytosol]

2952. MAR08093
   2-oxo-3-methylvalerate [cytosol] + H+ [cytosol] -> 2-oxo-3-methylvalerate [mitochondria] + H+ [mitochondria]

2953. Transport of 4-Methyl-2-Oxopentanoate (MAR09003)
   4-methyl-2-oxopentanoate [extracellular] <-> 4-methyl-2-oxopentanoate [cytosol]

2954. MAR08099
   4-methyl-2-oxopentanoate [cytosol] + H+ [cytosol] -> 4-methyl-2-oxopentanoate [mitochondria] + H+ [mitochondria]

2955. Transport of 5-S-Methyl-5-Thioadenosine (MAR09004)
   5-methylthioadenosine [extracellular] <-> 5-methylthioadenosine [cytosol]

2956. Transport of 5-Oxoprolinate (MAR09005)
   2 Na+ [extracellular] + 5-oxoproline [extracellular] <-> 5-oxoproline [cytosol] + 2 Na+ [cytosol]

2957. Transport of S-Adenosyl-L-Homocysteine (MAR09006)
   SAH [extracellular] <-> SAH [cytosol]

2958. Transport of 5-Amino-1- (5-Phospho-D-Ribosyl)Imidazole-4-Carboxamide (MAR09007), EC 1.1.1.44
   AICAR [extracellular] <-> AICAR [cytosol]

2959. Transport of Anthranilate (MAR09008)
   anthranilate [extracellular] <-> anthranilate [cytosol]

2960. Transport of N-Carbamoyl-L-Aspartate (MAR09009)
   N-carbamoyl-L-aspartate [extracellular] <-> N-carbamoyl-L-aspartate [cytosol]

2961. Transport of Glyceraldehyde (MAR09060)
   Na+ [extracellular] + glyceraldehyde [extracellular] <-> glyceraldehyde [cytosol] + Na+ [cytosol]

2962. Transport of 3-Hydroxyanthranilate (MAR09723)
   3-hydroxyanthranilate [extracellular] <-> 3-hydroxyanthranilate [cytosol]

2963. Transport of 2-Phospho-D-Glycerate (MAR09820)
   2-phospho-D-glycerate [extracellular] <-> 2-phospho-D-glycerate [cytosol]

2964. Transport of Choline Phosphate (MAR09822)
   phosphocholine [extracellular] <-> phosphocholine [cytosol]

2965. MAR08244
   phosphocholine [cytosol] <-> phosphocholine [lysosome]

2966. MAR08243
   phosphocholine [cytosol] <-> phosphocholine [Golgi apparatus]

2967. Choline Phosphate Intracellular Transport (MAR12097)
   phosphocholine [cytosol] <-> phosphocholine [nucleus]

2968. Transport of Cystine (MAR09823)
   L-cystathionine [extracellular] <-> L-cystathionine [cytosol]

2969. MAR03921
   L-cystathionine [cytosol] <-> L-cystathionine [mitochondria]

2970. Transport of Dimethylglycine (MAR09826)
   dimethylglycine [extracellular] <-> dimethylglycine [cytosol]

2971. MAR08438
   dimethylglycine [cytosol] <-> dimethylglycine [mitochondria]

2972. Transport of Fumarate (MAR09828)
   fumarate [extracellular] <-> fumarate [cytosol]

2973. MAR03971
   fumarate [cytosol] + Pi [mitochondria] -> fumarate [mitochondria] + Pi [cytosol]
   Genes: SLC25A10

2974. Transport of Glycerophosphocholine (MAR09829)
   sn-glycerol-3-PC [extracellular] <-> sn-glycerol-3-PC [cytosol]

2975. Transport of D-Glucuronate (MAR09830)
   glucuronate [extracellular] <-> glucuronate [cytosol]

2976. MAR08887
   glucuronate [cytosol] + H+ [cytosol] <-> glucuronate [lysosome] + H+ [lysosome]
   Genes: SLC17A5

2977. MAR08886
   glucuronate [cytosol] -> glucuronate [endoplasmic reticulum]

2978. Transport of Xanthine (MAR09833)
   xanthine [extracellular] <-> xanthine [cytosol]

2979. MAR04647
   xanthine [cytosol] <-> xanthine [peroxisome]

2980. Transport of XMP (MAR09834)
   xanthosine-5-phosphate [extracellular] <-> xanthosine-5-phosphate [cytosol]

2981. Transport of Xanthosine (MAR09835)
   xanthosine [extracellular] <-> xanthosine [cytosol]

2982. Transport of 3-Phospho-D-Glycerate (MAR09836)
   3-phospho-D-glycerate [extracellular] <-> 3-phospho-D-glycerate [cytosol]

2983. MAR04367
   3-phospho-D-glycerate [cytosol] <-> 3-phospho-D-glycerate [mitochondria]
   Evidence: PMID 4358819

2984. Transport of UDP-Glucuronate (MAR09837)
   UDP-glucuronate [extracellular] <-> UDP-glucuronate [cytosol]

2985. MAR07568, EC 2.4.1.212
   UDP-glucuronate [cytosol] + UDP-N-acetylglucosamine [cytosol] -> 2 H+ [cytosol] + hyaluronan biosynthesis, precursor 1 [extracellular] + 2 UDP [cytosol]
   Genes: HAS3 or HAS1 or HAS2

2986. MAR07569, EC 2.4.1.212
   hyaluronan biosynthesis, precursor 1 [extracellular] + UDP-glucuronate [cytosol] + UDP-N-acetylglucosamine [cytosol] -> 2 H+ [cytosol] + hyaluronate [extracellular] + 2 UDP [cytosol]
   Genes: HAS3 or HAS1 or HAS2

2987. MAR07570
   hyaluronate [extracellular] -> hyaluronate [lysosome]

2988. Transport of Glycerophosphoric Acid (MAR09839)
   sn-glycerol-3-phosphate [extracellular] <-> sn-glycerol-3-phosphate [cytosol]

2989. MAR06389
   Pi [mitochondria] + sn-glycerol-3-phosphate [cytosol] -> Pi [cytosol] + sn-glycerol-3-phosphate [mitochondria]
   Genes: SLC37A1
   Evidence: PMID 12811562

2990. MAR08891
   sn-glycerol-3-phosphate [cytosol] -> sn-glycerol-3-phosphate [mitochondria]

2991. MAR05414
   sn-glycerol-3-phosphate [cytosol] <-> sn-glycerol-3-phosphate [peroxisome]
   Evidence: PMID 17045662

2992. Formation of Glycerol-3-Phosphate (MAR09958), EC 3.1.1.4
   Glycerol 2-Phosphate <-> sn-glycerol-3-phosphate  (cytosol)
   Evidence: PMID 182119, 3829393

2993. Transport of Nicotinate D-Ribonucleotide (MAR09840)
   nicotinate ribonucleotide [extracellular] <-> nicotinate ribonucleotide [cytosol]

2994. MAR04275
   nicotinate ribonucleotide [cytosol] <-> nicotinate ribonucleotide [nucleus]

2995. Transport of Orotidylic Acid (MAR09841)
   orotidine-5-phosphate [extracellular] <-> orotidine-5-phosphate [cytosol]

2996. Heme Transport by ABCg2 (MAR09899)
   ATP [cytosol] + H2O [cytosol] + heme [cytosol] -> ADP [cytosol] + H+ [cytosol] + heme [extracellular] + Pi [cytosol]
   Genes: ABCG2

2997. Transport of L-Arginosuccinic Acid (MAR09911)
   argininosuccinate [cytosol] -> argininosuccinate [extracellular]

2998. Transport of O-Propanoylcarnitine (MAR09913)
   Na+ [cytosol] + O-propanoylcarnitine [cytosol] -> Na+ [extracellular] + O-propanoylcarnitine [extracellular]
   Genes: SLC22A5

2999. Transport of O-Propanoylcarnitine, Sodium Symport (MAR10367)
   O-propanoylcarnitine [cytosol] <-> O-propanoylcarnitine [extracellular]

3000. Transport of Azelaic Acid (C08261, Azelate), Extracellular (MAR09929)
   azelaic acid [cytosol] <-> azelaic acid [extracellular]

3001. Secretion of 3-Methyl-Thio-Propionate (MAR09955), EC 3.1.1.3
   3-Methyl-Thio-Propionate [cytosol] -> 3-Methyl-Thio-Propionate [extracellular]
   Evidence: PMID 3899101, 3085650, 1770796, 3689352

3002. Transport of Elaidic Carnitine, Sodium Symport (MAR09957), EC 3.1.1.4
   (9E)-octadecenoylcarnitine [cytosol] + Na+ [cytosol] <-> Na+ [extracellular] + (9E)-octadecenoylcarnitine [extracellular]

3003. Transport of Elaidic Carnitine by Diffusion (MAR10178)
   (9E)-octadecenoylcarnitine [cytosol] <-> (9E)-octadecenoylcarnitine [extracellular]

3004. Transport of Phenyl Lactate (MAR09960), EC 3.1.1.4
   H+ [cytosol] + Phenyllactate [cytosol] <-> H+ [extracellular] + Phenyllactate [extracellular]

3005. Transport of 21-Hydroxypregnenolone, Active Transport (MAR09965), EC 3.1.1.4
   21-hydroxypregnenolone [cytosol] + ATP [cytosol] + H2O [cytosol] -> ADP [cytosol] + H+ [cytosol] + Pi [cytosol] + 21-hydroxypregnenolone [extracellular]

3006. Transport of 21-Hydroxypregnenolone, Diffusion (MAR09966), EC 3.1.1.4
   21-hydroxypregnenolone [cytosol] <-> 21-hydroxypregnenolone [extracellular]

3007. Transport of 3- (4-Hydroxyphenyl)Lactate (MAR09968), EC 3.1.1.4
   4-hydroxyphenyllactate [cytosol] + H+ [cytosol] <-> H+ [extracellular] + 4-hydroxyphenyllactate [extracellular]

3008. Transport of 3- (3-Hydroxy-Phenyl)Propionate Hydroxy Derivative Glucuronide into Urine (MAR09970), EC 3.1.1.4
   3-(3-Hydroxy-Phenyl)Propionate Hydroxy Derivative Glucuronide [cytosol] <-> 3-(3-Hydroxy-Phenyl)Propionate Hydroxy Derivative Glucuronide [extracellular]
   Evidence: PMID 11375750

3009. Transpot of 3-Hydroxypropionate (MAR09972), EC 3.1.1.4
   hydracrylate [cytosol] <-> hydracrylate [extracellular]

3010. Transport of 3-Methoxytyramine, Diffusion (MAR09976), EC 3.1.1.4
   3-methoxytyramine [cytosol] <-> 3-methoxytyramine [extracellular]

3011. Transport of 3-Ureidoisobutyrate, Diffusion (MAR09977), EC 3.1.1.4
   3-ureidoisobutyrate [cytosol] <-> 3-ureidoisobutyrate [extracellular]

3012. Diffusion of 4-Acetamidobutanoate (MAR09978), EC 3.1.1.4
   4-acetamidobutanoate [extracellular] <-> 4-acetamidobutanoate [cytosol]

3013. Transport of 4- (Trimethylammonio)Butanoate, Sodium Symport (MAR09979), EC 3.1.1.4
   gamma-butyrobetaine [cytosol] + Na+ [cytosol] <-> Na+ [extracellular] + gamma-butyrobetaine [extracellular]

3014. Transport of 4- (Trimethylammonio)Butanoate, Proton Symport (MAR09980), EC 3.1.1.4
   gamma-butyrobetaine [cytosol] + H+ [cytosol] <-> H+ [extracellular] + gamma-butyrobetaine [extracellular]

3015. Transport of 5, 6-Dihydrouracil, Sodium Symport (MAR09983), EC 3.1.1.4
   5,6-Dihydrouracil [cytosol] + Na+ [cytosol] <-> Na+ [extracellular] + 5,6-Dihydrouracil [extracellular]

3016. Transport of 5, 6-Dihydrouracil, Diffusion (MAR09984), EC 3.1.1.4
   5,6-Dihydrouracil [cytosol] <-> 5,6-Dihydrouracil [extracellular]

3017. Transport of 5(S)-HPETE, Active Transport (MAR09986), EC 3.1.1.4
   5(S)-HPETE [cytosol] + ATP [cytosol] + H2O [cytosol] -> ADP [cytosol] + H+ [cytosol] + Pi [cytosol] + 5(S)-HPETE [extracellular]
   Evidence: PMID 9831619, 5555776, 23104810

3018. Transport of 5(S)-HPETE, Diffusion (MAR09987), EC 3.1.1.4
   5(S)-HPETE [cytosol] <-> 5(S)-HPETE [extracellular]

3019. D-Arabitol Transport via Diffusion (MAR09990), EC 3.1.1.4
   D-Arabitol [extracellular] <-> D-Arabitol [cytosol]

3020. D-Arabitol Transport in via Proton Symporter (MAR09991), EC 3.1.1.4
   H+ [extracellular] + D-Arabitol [extracellular] <-> H+ [cytosol] + D-Arabitol [cytosol]

3021. Transport of N-Acetyl-L-Glutamate, Diffusion (MAR09993), EC 3.1.1.4
   N-acetyl-L-glutamate [cytosol] <-> N-acetyl-L-glutamate [extracellular]

3022. Intra-Cellular Transport of Acetyl-Glycine (MAR09994), EC 3.1.1.4
   Acetyl-Glycine [mitochondria] <-> Acetyl-Glycine [cytosol]
   Evidence: PMID 24816252

3023. Extracellular Transport of Acetyl-Glycine (MAR09995), EC 3.1.1.4
   Acetyl-Glycine [cytosol] <-> Acetyl-Glycine [extracellular]
   Evidence: PMID 24816252

3024. Intracellular Transport of Acetyl-Lysine (MAR09997), EC 3.1.1.4
   Acetyl-L-Lysine [mitochondria] <-> Acetyl-L-Lysine [cytosol]

3025. Transport of Acetyl-Lysine, Extracellular (MAR09996), EC 3.1.1.4
   Acetyl-L-Lysine [cytosol] <-> Acetyl-L-Lysine [extracellular]

3026. Diffusion of N(2)-Acetyl-L-Ornithine (MAR09998), EC 3.1.1.4
   N-acetylornithine [cytosol] <-> N-acetylornithine [extracellular]

3027. Intra-Cellular Transport of Acetyl-Threonine (MAR09999), EC 3.1.1.4
   Acetyl-Threonine [mitochondria] <-> Acetyl-Threonine [cytosol]
   Evidence: PMID 24816252

3028. Extracellular Transport of Acetyl-Threonine (MAR10000), EC 3.1.1.4
   Acetyl-Threonine [cytosol] <-> Acetyl-Threonine [extracellular]
   Evidence: PMID 24816252

3029. Transport of Adipic Acid, Diffusion (MAR10001), EC 3.1.1.4
   Adipic Acid [cytosol] <-> Adipic Acid [extracellular]
   Evidence: PMID 20086080, 16829065, 19801636, 10446294

3030. Secretion of 2-Hydroxyadipic Acid (MAR10002), EC 3.1.1.4
   2-Hydroxyadipic Acid [cytosol] <-> 2-Hydroxyadipic Acid [extracellular]

3031. Transport of Allantoin (MAR10003), EC 3.1.1.4
   allantoin [cytosol] <-> allantoin [extracellular]

3032. Transport of S-Adenosyl-L-Methionine, Paracellular Transport (MAR10004), EC 3.1.1.4
   SAM [cytosol] <-> SAM [extracellular]
   Evidence: PMID 15901349

3033. Secretion of 19-Hydroxyandrost-4-Ene-3, 17-Dione (MAR10005), EC 3.1.2.2
   19-Hydroxyandrost-4-Ene-3,17-Dione [cytosol] <-> 19-Hydroxyandrost-4-Ene-3,17-Dione [extracellular]

3034. Transport of Biliverdin (MAR10006), EC 3.1.2.2
   biliverdin [cytosol] + Na+ [cytosol] <-> Na+ [extracellular] + biliverdin [extracellular]

3035. (S)-2-Aminobutanoate (MAR10007), EC 3.1.2.2
   (S)-2-aminobutanoate [cytosol] <-> (S)-2-aminobutanoate [extracellular]

3036. Transport of N-Acetylmethionine, Extracellular (MAR10008), EC 3.1.4.2
   Na+ [cytosol] + N-acetylmethionine [cytosol] <-> Na+ [extracellular] + N-acetylmethionine [extracellular]
   Genes: SLC13A3
   Evidence: PMID 15337171, 21554324

3037. Transport of N-Acetylmethionine, Intracellular (MAR10009), EC 3.5.1.17
   N-acetylmethionine [cytosol] <-> N-acetylmethionine [mitochondria]
   Evidence: PMID 15337171, 21554324

3038. Transport of Lithocholate, Intracellular (MAR10012)
   lithocholate [endoplasmic reticulum] <-> lithocholate [cytosol]

3039. Transport of Lithocholate, Active Transport (MAR10010), EC 6.3.2.11
   ATP [cytosol] + H2O [cytosol] + lithocholate [cytosol] -> ADP [cytosol] + H+ [cytosol] + lithocholate [extracellular] + Pi [cytosol]
   Genes: ABCB11 or ABCC3 or ABCC11
   Evidence: PMID 19498215

3040. Transport of Lithocholate, Sodium Symport (MAR10011)
   lithocholate [cytosol] + Na+ [cytosol] <-> lithocholate [extracellular] + Na+ [extracellular]
   Genes: SLC10A1
   Evidence: PMID 19498215

3041. Transport of Lithocholate, Intracellular (MAR10013)
   lithocholate [peroxisome] <-> lithocholate [cytosol]

3042. Transport of Deoxycholate (MAR10014)
   3alpha,12alpha-dihydroxy-5beta-cholanate [cytosol] + ATP [cytosol] + H2O [cytosol] -> ADP [cytosol] + H+ [cytosol] + Pi [cytosol] + 3alpha,12alpha-dihydroxy-5beta-cholanate [extracellular]
   Genes: ABCB11 or ABCC3 or ABCC11

3043. Transport of 13(S)-HPODE, Active (MAR10016)
   13(S)-HPODE [cytosol] + ATP [cytosol] + H2O [cytosol] -> ADP [cytosol] + H+ [cytosol] + Pi [cytosol] + 13(S)-HPODE [extracellular]
   Evidence: PMID 9831619, 5555776, 23104810

3044. Transport of 13(S)-HPODE, Diffusion (MAR10017)
   13(S)-HPODE [cytosol] <-> 13(S)-HPODE [extracellular]

3045. Transport of 5(S)-HETE, Active Transport (MAR10018)
   5(S)-HETE [cytosol] + ATP [cytosol] + H2O [cytosol] -> ADP [cytosol] + H+ [cytosol] + Pi [cytosol] + 5(S)-HETE [extracellular]
   Evidence: PMID 9831619, 5555776, 23104810

3046. Transport of 5(S)-HETE, Diffusion (MAR10019)
   5(S)-HETE [cytosol] <-> 5(S)-HETE [extracellular]

3047. Transport of Taurodeoxycholate (MAR10020)
   ATP [cytosol] + H2O [cytosol] + taurodeoxycholate [cytosol] -> ADP [cytosol] + H+ [cytosol] + Pi [cytosol] + taurodeoxycholate [extracellular]
   Genes: ABCB11 or ABCC3 or ABCC11

3048. Transport of Prostaglandin A2, Intracellular (MAR10032)
   prostaglandin A2 [mitochondria] <-> prostaglandin A2 [cytosol]

3049. Transport of Prostaglandin A2, Intracellular (MAR10133)
   prostaglandin A2 [endoplasmic reticulum] <-> prostaglandin A2 [cytosol]

3050. Transport of Lipoxin A4, Proton Symport (MAR10136)
   H+ [cytosol] + lipoxin A4 [cytosol] <-> H+ [extracellular] + lipoxin A4 [extracellular]
   Evidence: PMID 7810593